One subsystem of filtered-Reactions.tbl (DriesClose/Validation-PaRMMoSaHN), a genome-scale metabolic model of an organism or community that the file does not name: 10 reactions and 7 genes.

reaction | equation | compartment | EC | gene rule | PMID
succinyl-CoA:malate CoA-transferase | L-Malate + Succinyl-CoA ⇌ Succinate + Malyl-CoA | cytosol | 2.8.3.22 | NOEMGP_11080 | -
Succinyl-CoA:citramalate CoA-transferase | H+ + Succinyl-CoA + Itaconate ⇌ Succinate + Itaconyl-CoA | cytosol | 2.8.3.22 | NOEMGP_11080 | -
Succinyl-CoA:citramalate CoA-transferase | H+ + Succinyl-CoA + Citramalate ⇌ Succinate + Citramalyl-CoA | cytosol | 2.8.3.22 | NOEMGP_11080 | -
Succinyl-CoA:citramalate CoA-transferase | H+ + Succinyl-CoA + S-Citramalate ⇌ Succinate + L-Citramalyl-CoA | cytosol | 2.8.3.22 | NOEMGP_11080 | -
Propanoyl-CoA:carbon-dioxide ligase (ADP-forming) | ATP + H2CO3 + Propionyl-CoA → H+ + ADP + Phosphate + D-methylmalonyl-CoA | cytosol | 6.4.1.3 | NOEMGP_03770 or NOEMGP_04045 or NOEMGP_11075 | -
3-Hydroxypropionyl-CoA hydro-lyase | 3-Hydroxypropanoyl-CoA ⇌ H2O + Acrylyl-CoA | cytosol | 4.2.1.116 | NOEMGP_14210 | -
Acetyl-CoA carbon-dioxide ligase | Acetyl-CoA + carboxybiotin → Malonyl-CoA + BIOT | cytosol | 2.1.3.15 | NOEMGP_14460 | -
butanoyl-CoA:carbon-dioxide ligase (ADP-forming) | 4 H+ + ATP + H2CO3 + Butyryl-CoA → ADP + Phosphate + Ethylmalonyl-CoA | cytosol | 6.4.1.3 | NOEMGP_03770 or NOEMGP_04045 or NOEMGP_11075 | -
biotin-carboxyl-carrier-protein:carbon-dioxide ligase (ADP-forming) | ATP + H2CO3 + Holo-[carboxylase] → H+ + ADP + Phosphate + Carboxybiotin-carboxyl-carrier protein | cytosol | 6.3.4.14 | NOEMGP_14455 | -
Acetyl-CoA:carbon-dioxide ligase (ADP-forming) | Acetyl-CoA + Carboxybiotin-carboxyl-carrier protein → Malonyl-CoA + Holo-[carboxylase] | cytosol | 2.1.3.15 | NOEMGP_14460 | -

Genes: NOEMGP_11080, NOEMGP_03770, NOEMGP_04045, NOEMGP_11075, NOEMGP_14210, NOEMGP_14460, NOEMGP_14455

Subsystem: 3-hydroxypropanoate cycle